3-chlorobenzoate degradation II (via protocatechuate) in an organism or community that the file does not name
Subsystem of metacyc_16_0_correct_with_REVERSE (sthiele/pyasp), a genome-scale metabolic model of an organism or community that the file does not name. It holds 6 reactions.
The model file names no subsystems; reactions are grouped by the subsystem or pathway that their identifiers have in BiGG, VMH, KEGG or MetaCyc, so a group may be only a fragment of its pathway.

1. RXN-10421
   3-chlorobenzoate: C7H4O2Cl + oxygen: O2 + a reduced electron acceptor: => 3-chlorobenzoate-cis-4,5-diol: C7H6O4Cl + an oxidized electron acceptor:  (CCO-CYTOSOL)

2. RXN-10423
   3-chlorobenzoate-cis-4,5-diol: C7H6O4Cl + NAD+: C21H26N7O14P2 => 5-chloroprotocatechuate: C7H4O4Cl + NADH: C21H27N7O14P2 + H+: H  (CCO-CYTOSOL)

3. RXN-10425
   5-chloroprotocatechuate: C7H4O4Cl + oxygen: O2 => 6-chloro-2-hydroxy-4-carboxymuconate-6-semialdehyde: C7H3O6Cl + H+: H  (CCO-CYTOSOL)

4. RXN-10426
   6-chloro-2-hydroxy-4-carboxymuconate-6-semialdehyde: C7H3O6Cl => H+: H + 2-pyrone-4,6-dicarboxylate: C7H2O6 + chloride: Cl  (CCO-CYTOSOL)

5. RXN-10422
   3-chlorobenzoate: C7H4O2Cl + oxygen: O2 + a reduced electron acceptor: => 3-chlorobenzoate-cis-3,4-diol: C7H6O4Cl + an oxidized electron acceptor:  (CCO-CYTOSOL)

6. RXN-10424
   3-chlorobenzoate-cis-3,4-diol: C7H6O4Cl + NAD+: C21H26N7O14P2 => protocatechuate: C7H5O4 + NADH: C21H27N7O14P2 + chloride: Cl  (CCO-CYTOSOL)